One subsystem of Path2Models BMID000000141728, a genome-scale metabolic model of Methanosphaerula palustris (strain ATCC BAA-1556 / DSM 19958 / E1-9c): 17 reactions and 34 genes.
The model assigns no subsystems; reactions are grouped by the KEGG pathway of their KEGG reaction, so a group may be only a fragment of its pathway. Arrows are two-way because the pipeline did not curate directions.

1. D-fructose-1,6-bisphosphate D-glyceraldehyde-3-phosphate-lyase (glycerone-phosphate-forming), EC 4.1.2.13
   D-fructofuranose 1,6-bisphosphate(4-) ⇌ D-glyceraldehyde 3-phosphate + glycerone phosphate  (intracellular)
   Genes: MPAL_RS04045 or MPAL_RS04055 or MPAL_RS13050 or MPAL_RS13055 or MetaCyc_GI2F_956_MONOMER or MetaCyc_GI2F_823_MONOMER or MetaCyc_GI2F_2676_MONOMER or MetaCyc_GI2F_2677_MONOMER

2. D-glyceraldehyde-3-phosphate aldose-ketose-isomerase, EC 5.3.1.1
   glycerone phosphate ⇌ D-glyceraldehyde 3-phosphate  (intracellular)
   Genes: tpiA or MetaCyc_GI2F_1777_MONOMER

3. D-glyceraldehyde-3-phosphate:NAD+ oxidoreductase (phosphorylating), EC 1.2.1.12, 1.2.1.13, 1.2.1.59
   H(+) + NADH(2-) + 3-phosphonato-D-glyceroyl phosphate(4-) ⇌ D-glyceraldehyde 3-phosphate + NAD(+) + phosphate  (intracellular)
   Genes: MPAL_RS13940

4. D-glyceraldehyde-3-phosphate:NADP+ oxidoreductase (phosphorylating), EC 1.2.1.13, 1.2.1.59
   H(+) + 3-phosphonato-D-glyceroyl phosphate(4-) + NADPH ⇌ NADP(+) + D-glyceraldehyde 3-phosphate + phosphate  (intracellular)
   Genes: MPAL_RS13940 or MetaCyc_GI2F_2860_MONOMER

5. (S)-malate:NADP+ oxidoreductase, EC 1.1.1.299, 1.1.1.82
   H(+) + oxaloacetate + NADPH ⇌ NADP(+) + (S)-malate  (intracellular)
   Genes: MPAL_RS08665 or MPAL_RS12955 or MetaCyc_GI2F_1788_MONOMER

6. (S)-malate:NAD+ oxidoreductase, EC 1.1.1.299, 1.1.1.37, 1.1.1.38
   H(+) + NADH(2-) + oxaloacetate ⇌ NAD(+) + (S)-malate  (intracellular)
   Genes: MPAL_RS08665 or MPAL_RS12955 or MetaCyc_GI2F_2112_MONOMER

7. (S)-malate:NAD+ oxidoreductase (decarboxylating), EC 1.1.1.38, 1.1.1.39, 1.1.1.40, 4.1.1.3
   NAD(+) + (S)-malate ⇌ NADH(2-) + CO(2) + pyruvate  (intracellular)
   Genes: MPAL_RS01230 or MetaCyc_GI2F_1788_MONOMER or MetaCyc_GI2F_246_MONOMER

8. 3-phospho-D-glycerate carboxy-lyase (dimerizing; D-ribulose-1,5-bisphosphate-forming), EC 4.1.1.39
   2 H(+) + 2 3-phospho-D-glycerate ⇌ D-ribulose 1,5-bisphosphate(4-) + CO(2) + H2O  (intracellular)
   Genes: MPAL_RS01310 or MetaCyc_GI2F_262_MONOMER

9. ATP:oxaloacetate carboxy-lyase (transphosphorylating;phosphoenolpyruvate-forming), EC 4.1.1.49
   CO(2) + ADP + phosphoenolpyruvate ⇌ ATP + oxaloacetate  (intracellular)

10. L-Aspartate:2-oxoglutarate aminotransferase, EC 2.6.1.1
   oxaloacetate + L-glutamate ⇌ 2-oxoglutarate + L-aspartate(1-)  (intracellular)
   Genes: MPAL_RS02140 or MPAL_RS12035 or MetaCyc_GI2F_430_MONOMER

11. L-Alanine:2-oxoglutarate aminotransferase, EC 2.6.1.2
   pyruvate + L-glutamate ⇌ 2-oxoglutarate + L-alanine zwitterion  (intracellular)
   Genes: MPAL_RS02140 or MPAL_RS12035

12. (S)-Malate:NADP+ oxidoreductase(oxaloacetate-decarboxylating), EC 1.1.1.38, 1.1.1.39, 1.1.1.40, 4.1.1.3
   CO(2) + pyruvate + NADPH ⇌ NADP(+) + (S)-malate  (intracellular)
   Genes: MetaCyc_GI2F_1788_MONOMER

13. ATP:D-ribulose-5-phosphate 1-phosphotransferase, EC 2.7.1.19
   H(+) + D-ribulose 1,5-bisphosphate(4-) + ADP ⇌ D-ribulose 5-phosphate(2-) + ATP  (intracellular)
   Genes: MPAL_RS04870 or MetaCyc_GI2F_1000_MONOMER

14. D-ribose-5-phosphate aldose-ketose-isomerase, EC 5.3.1.20, 5.3.1.6
   D-ribulose 5-phosphate(2-) ⇌ D-ribose 5-phosphate  (intracellular)
   Genes: rpiA or MetaCyc_GI2F_595_MONOMER

15. Sedoheptulose 1,7-bisphosphate D-glyceraldehyde-3-phosphate-lyase, EC 4.1.2.-, 4.1.2.13
   D-erythrose 4-phosphate(2-) + glycerone phosphate ⇌ sedoheptulose 1,7-bisphosphate(4-)  (intracellular)
   Genes: MPAL_RS04045 or MPAL_RS04055 or MPAL_RS13050 or MPAL_RS13055

16. D-Fructose-1,6-bisphosphate 1-phosphohydrolase, EC 3.1.3.11
   H2O + D-fructofuranose 1,6-bisphosphate(4-) ⇌ beta-D-fructofuranose 6-phosphate(2-) + phosphate  (intracellular)
   Genes: MPAL_RS04045 or MPAL_RS04050 or pfkB or MetaCyc_GI2F_822_MONOMER

17. ATP:3-phospho-D-glycerate 1-phosphotransferase, EC 2.7.2.3
   3-phosphonato-D-glyceroyl phosphate(4-) + ADP ⇌ 3-phospho-D-glycerate + ATP  (intracellular)
   Genes: MPAL_RS07125 or MPAL_RS13360 or MetaCyc_GI2F_1469_MONOMER or MetaCyc_GI2F_2741_MONOMER

Subsystem: Carbon fixation in photosynthetic organisms